PEP-dependent transporter in an organism or community that the file does not name
Subsystem of SRR9274826.asm1 (Gibbons-Lab/2021_microbiome_course_data), a genome-scale metabolic model of an organism or community that the file does not name. It holds 3 reactions and 2 genes.
The model file names no subsystems; reactions are grouped by the subsystem or pathway that their identifiers have in BiGG, VMH, KEGG or MetaCyc, so a group may be only a fragment of its pathway.

reaction | equation | compartment | EC | gene rule | PMID
FUCpts | L-fuculose [extracellular space] + Phosphoenolpyruvate [cytosol] => L-Fuculose 1-phosphate [cytosol] + Pyruvate [cytosol] | several | - | - | -
GLCADpts | Alpha D-glucose [extracellular space] + Phosphoenolpyruvate [cytosol] => Alpha-D-glucose 6 phosphate [cytosol] + Pyruvate [cytosol] | several | - | k141_47_103 | -
SBTpts: D-sorbitol transport via PEP:Pyr PTS | Phosphoenolpyruvate [cytosol] + D-Sorbitol [extracellular space] => Pyruvate [cytosol] + D-Sorbitol 6-phosphate [cytosol] | several | - | k141_46_70 | -